Terpenoid backbone biosynthesis in Kluyvera ascorbata ATCC 33433
Subsystem of AGORA 1.03 Kluyvera ascorbata ATCC 33433, a genome-scale metabolic model of Kluyvera ascorbata ATCC 33433. It holds 14 reactions and 9 genes.

- Glyceraldehyde 3-phosphate + proton + pyruvate -> carbon dioxide + 1-deoxy-D-xylulose 5-phosphate in the cytosol. 1-deoxy-D-xylulose 5-phosphate synthase (EC 2.2.1.7), encoded by g.241367.CDS.2175.
- 1-deoxy-D-xylulose 5-phosphate + proton + Nicotinamide adenine dinucleotide phosphate - reduced <-> 2-C-methyl-D-erythritol 4-phosphate + Nicotinamide adenine dinucleotide phosphate in the cytosol. 1-deoxy-D-xylulose reductoisomerase, reversible, encoded by g.241367.CDS.30.
- 2-C-methyl-D-erythritol 4-phosphate + CTP + proton -> 4-(cytidine 5-diphospho)-2-C-methyl-D-erythritol + Diphosphate in the cytosol. 2-C-methyl-D-erythritol 4-phosphate cytidylyltransferase (EC 2.7.7.60), encoded by g.241367.CDS.1772.
- 4-(cytidine 5-diphospho)-2-C-methyl-D-erythritol + ATP -> 2-phospho-4-(cytidine 5-diphospho)-2-C-methyl-D-erythritol + ADP + proton in the cytosol. 4-(cytidine 5-diphospho)-2-C-methyl-D-erythritol kinase (EC 2.7.1.148), encoded by g.241367.CDS.694.
- 2-phospho-4-(cytidine 5-diphospho)-2-C-methyl-D-erythritol -> 2-C-methyl-D-erythritol 2,4-cyclodiphosphate + CMP in the cytosol. 2-C-methyl-D-erythritol 2,4-cyclodiphosphate synthase (EC 4.6.1.12), encoded by g.241367.CDS.1889.
- 2-C-methyl-D-erythritol 2,4-cyclodiphosphate + Nicotinamide adenine dinucleotide - reduced -> 1-hydroxy-2-methyl-2-(E)-butenyl 4-diphosphate + Water + Nicotinamide adenine dinucleotide in the cytosol. 2C-methyl-D-erythritol 2,4 cyclodiphosphate dehydratase, encoded by g.241367.CDS.668.
- 1-hydroxy-2-methyl-2-(E)-butenyl 4-diphosphate + proton + Nicotinamide adenine dinucleotide - reduced -> Dimethylallyl diphosphate + Water + Nicotinamide adenine dinucleotide in the cytosol. 1-hydroxy-2-methyl-2-(E)-butenyl 4-diphosphate reductase (dmpp) (EC 1.17.1.2), encoded by g.241367.CDS.2786.
- 1-hydroxy-2-methyl-2-(E)-butenyl 4-diphosphate + proton + Nicotinamide adenine dinucleotide phosphate - reduced <-> Dimethylallyl diphosphate + Water + Nicotinamide adenine dinucleotide phosphate in the cytosol. 4-hydroxy-3-methylbut-2-enyl diphosphate reductase (NADP), reversible, encoded by g.241367.CDS.2786.
- 1-hydroxy-2-methyl-2-(E)-butenyl 4-diphosphate + proton + Nicotinamide adenine dinucleotide - reduced -> Water + Isopentenyl diphosphate + Nicotinamide adenine dinucleotide in the cytosol. 1-hydroxy-2-methyl-2-(E)-butenyl 4-diphosphate reductase (ipdp) (EC 1.17.1.2), encoded by g.241367.CDS.2786.
- 2-trans,6-trans,10-trans-geranylgeranyl diphosphate(3-) + Isopentenyl diphosphate -> all-trans-Pentaprenyl diphosphate + Diphosphate in the cytosol. geranylgeranyltranstransferase (EC 2.5.1.81), encoded by g.241367.CDS.128 or g.241367.CDS.2300.
- Isopentenyl diphosphate + all-trans-Pentaprenyl diphosphate -> all-trans-Hexaprenyl diphosphate + Diphosphate in the cytosol. trans-pentaprenyltranstransferase (EC 2.5.1.-), encoded by g.241367.CDS.2300 or g.241367.CDS.128.
- all-trans-Hexaprenyl diphosphate + Isopentenyl diphosphate -> all-trans-Heptaprenyl diphosphate + Diphosphate in the cytosol. trans-hexaprenyltranstransferase (EC 2.5.1.-), encoded by g.241367.CDS.2300 or g.241367.CDS.128.
- all-trans-Heptaprenyl diphosphate + Isopentenyl diphosphate -> all-trans-Octaprenyl diphosphate + Diphosphate in the cytosol. all-trans-Heptaprenyltransferase, encoded by g.241367.CDS.2300 or g.241367.CDS.128.
- 1-hydroxy-2-methyl-2-(E)-butenyl 4-diphosphate + proton + Nicotinamide adenine dinucleotide phosphate - reduced -> Water + Isopentenyl diphosphate + Nicotinamide adenine dinucleotide phosphate in the cytosol. isopentenyl-diphosphateNAD(P)+ oxidoreductase, encoded by g.241367.CDS.2786.

Genes: g.241367.CDS.694, g.241367.CDS.2786, g.241367.CDS.30, g.241367.CDS.2175, g.241367.CDS.128, g.241367.CDS.2300, g.241367.CDS.668, g.241367.CDS.1889, g.241367.CDS.1772